acIII-FNE-F8_SEED_model (celawson87/reverseEcology), a genome-scale metabolic model of an organism or community that the file does not name: subsystems with one or two reactions
The model file names no subsystems; reactions are grouped by the subsystem or pathway that their identifiers have in BiGG, VMH, KEGG or MetaCyc, so a group may be only a fragment of its pathway.

- H+ + ATP + Acetate <-> Acetylphosphate + ADP in the cytosol_0. ATP:acetate phosphotransferase (EC 2.7.2.1), encoded by acIII-FNE-F8_CDS_4595.
- H+ + Phosphate + Acetyl-CoA <-> Acetylphosphate + CoA in the cytosol_0. Acetyl-CoA:orthophosphate acetyltransferase (EC 2.3.1.8), encoded by acIII-FNE-F8_CDS_4596.
Subsystem: Taurine and hypotaurine metabolism

- H+ + ATP + Lipoate <-> Lipoyl-AMP + PPi in the cytosol_0. ATP:lipoate adenylyltransferase (EC 2.7.7.63), encoded by acIII-FNE-F8_CDS_3226.
Subsystem: Lipoic acid metabolism

- 2 H+ + NADH + 1-Hydroxy-2-naphthoate + O2 -> H2O + CO2 + NAD + 1,2-Naphthalenediol in the cytosol_0. rxn03906 (EC 1.14.13.1), encoded by acIII-FNE-F8_CDS_3471 or acIII-FNE-F8_CDS_2845 or acIII-FNE-F8_CDS_2852.
Subsystem: Polycyclic aromatic hydrocarbon degradation

- Glyceraldehyde3-phosphate + H+ + Pyruvate -> 1-deoxy-D-xylulose5-phosphate + CO2 in the cytosol_0. 1-Deoxy-D-xylulose-5-phosphate pyruvate-lyase (carboxylating) (EC 2.2.1.7), encoded by acIII-FNE-F8_CDS_3781.
- Thiamine phosphate + ATP <-> ADP + TPP in the cytosol_0. ATP:thiamin-phosphate phosphotransferase (EC 2.7.4.16), encoded by acIII-FNE-F8_CDS_4288.
Subsystem: Thiamine metabolism

- Arsenite [cytosol_0] <-> Arsenite [extracellular_0]. arsenite transporter via uniport, encoded by acIII-FNE-F8_CDS_4417.
Subsystem: arsenic detoxification (mammals)

- L-Glutamate <-> D-Glutamate in the cytosol_0. L-Glutamate racemase (EC 5.1.1.3), encoded by acIII-FNE-F8_CDS_4089.
Subsystem: D-Glutamine and D-glutamate metabolism

- UDP-glucose + D-glucose-6-phosphate <-> Trehalose 6-phosphate + UDP in the cytosol_0. UDPglucose:D-glucose-6-phosphate 1-alpha-D-glucosyltransferase (EC 2.4.1.15), encoded by acIII-FNE-F8_CDS_4411.
Subsystem: trehalose biosynthesis I

- H+ + L-Ascorbate <-> L-xylo-Hexulonolactone in the cytosol_0. rxn00449 (EC 1.1.3.8), encoded by acIII-FNE-F8_CDS_4365.
- L-Gulonolactone + O2 -> L-xylo-Hexulonolactone + H2O2 in the cytosol_0. L-gulono-1,4-lactone:oxygen 3-oxidoreductase (EC 1.1.3.8), encoded by acIII-FNE-F8_CDS_4365.
Subsystem: Ascorbate and aldarate metabolism

- ATP + NH3 + Undecaprenyl-diphospho-N-acetylmuramoyl-(N-acetylglucosamine)-L-alanyl-gamma-D-glutamyl-L-lysyl-D-alanyl-D-alanine -> H+ + Phosphate + Undecaprenyl-diphospho-N-acetylmuramoyl-(N-acetylglucosamine)-L-alanyl-D-isoglutaminyl-L-lysyl-D-alanyl-D-alanine + ADP in the cytosol_0. Undecaprenyl-diphospho-N-acetylmuramoyl-(N-acetylglucosamine)- (EC 6.3.1.2), encoded by acIII-FNE-F8_CDS_3807 or acIII-FNE-F8_CDS_3809 or acIII-FNE-F8_CDS_3287.
- Bactoprenyl diphosphate + H2O -> H+ + Phosphate + Undecaprenylphosphate in the cytosol_0. Undecaprenyl-diphosphate phosphohydrolase (EC 3.6.1.27), encoded by acIII-FNE-F8_CDS_3667.
Subsystem: Peptidoglycan biosynthesis

- H2O + GTP -> H+ + 7,8-Dihydroneopterin 3'-triphosphate + Formate in the cytosol_0. GTP 7,8-8,9-dihydrolase (EC 3.5.4.16), encoded by acIII-FNE-F8_CDS_2901.
Subsystem: superpathway of chorismate metabolism

- L-Alanine <-> D-Alanine in the cytosol_0. L-Alanine racemase (EC 5.1.1.1), encoded by acIII-FNE-F8_CDS_3794 or acIII-FNE-F8_CDS_2776 or acIII-FNE-F8_CDS_3793.
- ATP + 2 D-Alanine -> H+ + Phosphate + Ala-Ala + ADP in the cytosol_0. D-AlanineD-Alanine ligase (ADP-forming) (EC 6.3.2.4), encoded by acIII-FNE-F8_CDS_4294 or acIII-FNE-F8_CDS_3077.
Subsystem: D-Alanine metabolism

- L-Malate + Ubiquinone-8 -> Ubiquinol-8 + Oxaloacetate in the cytosol_0. Malate dehydrogenase (ubiquinone 8 as acceptor) (EC 1.1.99.16), encoded by acIII-FNE-F8_CDS_4589.
Subsystem: TCA cycle VII (acetate-producers)

- H2O + Benzamide -> NH3 + Benzoate in the cytosol_0. Acylamide aminohydrolase (EC 3.5.1.4), encoded by acIII-FNE-F8_CDS_4271.
Subsystem: Aminobenzoate degradation

- SALC + 2 H+ + NADH + O2 -> NAD + Catechol + H2O + CO2 in the cytosol_0. salicylate,NADH:oxygen oxidoreductase (1-hydroxylating, (EC 1.14.13.1), encoded by acIII-FNE-F8_CDS_3471 or acIII-FNE-F8_CDS_2845 or acIII-FNE-F8_CDS_2852.
Subsystem: Dioxin degradation

- H+ + ATP + Acetoacetate + CoA -> AMP + PPi + Acetoacetyl-CoA in the cytosol_0. Acetoacetate:CoA ligase (AMP-forming) (EC 6.2.1.16), encoded by (acIII-FNE-F8_CDS_4655 or acIII-FNE-F8_CDS_2982 or acIII-FNE-F8_CDS_2276) and unknown gene.
- NAD + BDOH <-> H+ + NADH + ACTN in the cytosol_0. R Butane 2 3 diol NAD oxidoreductase (EC 1.1.1.4), encoded by acIII-FNE-F8_CDS_2653 or acIII-FNE-F8_CDS_4379.
Subsystem: Butanoate metabolism

- Isopentenyldiphosphate + Geranylgeranyl diphosphate -> pendp + PPi in the cytosol_0. GGTT (EC 2.5.1.81), encoded by acIII-FNE-F8_CDS_3341.
Subsystem: ophiobolin F biosynthesis

- Muconolactone <-> H+ + cis,cis-Muconate in the cytosol_0. 2,5-Dihydro-5-oxofuran-2-acetate lyase (decyclizing) (EC 5.5.1.1), encoded by acIII-FNE-F8_CDS_3189.
Subsystem: catechol degradation to beta-ketoadipate

- H2O + Cys-Gly <-> L-Cysteine + Glycine in the cytosol_0. membrane alanyl aminopeptidase (EC 3.4.13.3), encoded by acIII-FNE-F8_CDS_2655 or acIII-FNE-F8_CDS_4127 or (acIII-FNE-F8_CDS_2790 or acIII-FNE-F8_CDS_3812) or (acIII-FNE-F8_CDS_3801 or acIII-FNE-F8_CDS_2539).
- 2 GSH + H2O2 -> Oxidized glutathione + 2 H2O in the cytosol_0. Glutathione:hydrogen-peroxide oxidoreductase (EC 1.11.1.9), encoded by acIII-FNE-F8_CDS_3179.
Subsystem: Glutathione metabolism

- Glyceraldehyde3-phosphate + D-fructose-6-phosphate <-> D-Erythrose4-phosphate + D-Xylulose5-phosphate in the cytosol_0. D-Fructose 6-phosphate:D-glyceraldehyde-3-phosphate glycolaldehyde (EC 2.2.1.1), encoded by acIII-FNE-F8_CDS_3836 or acIII-FNE-F8_CDS_4739 or acIII-FNE-F8_CDS_4738.
- Sedoheptulose 1,7-bisphosphate <-> D-Erythrose4-phosphate + Glycerone-phosphate in the cytosol_0. Sedoheptulose 1,7-bisphosphate D-glyceraldehyde-3-phosphate-lyase (EC 4.1.2.13), encoded by acIII-FNE-F8_CDS_3560 or acIII-FNE-F8_CDS_3246.
Subsystem: Carbon fixation in photosynthetic organisms

- 4 H+ [extracellular_0] + Phosphate [cytosol_0] + ADP [cytosol_0] <-> ATP [cytosol_0] + 3 H+ [cytosol_0] + H2O [cytosol_0]. ATP synthase (four protons for one ATP) (EC 3.6.3.14), encoded by unknown genes and acIII-FNE-F8_CDS_4001 and unknown gene and acIII-FNE-F8_CDS_3998 and acIII-FNE-F8_CDS_3999 and acIII-FNE-F8_CDS_4000 and unknown gene and acIII-FNE-F8_CDS_3997.
Subsystem: ATP biosynthesis

- Sedoheptulose7-phosphate + ATP <-> ADP + Sedoheptulose 1,7-bisphosphate in the cytosol_0. ATP:Sedoheptulose 7-phosphate 1-phosphotransferase (EC 2.7.1.11), encoded by acIII-FNE-F8_CDS_3149.
Subsystem: sedoheptulose bisphosphate bypass

- ocdca + H+ + ATP + CoA -> AMP + PPi + strcoa in the cytosol_0. fatty-acid--CoA ligase (octadecanoate) (EC 6.2.1.3), encoded by acIII-FNE-F8_CDS_4655 or acIII-FNE-F8_CDS_2982 or acIII-FNE-F8_CDS_2276.
- H+ + ATP + Myristic acid + CoA -> Myristoyl-CoA + AMP + PPi in the cytosol_0. fatty-acid--CoA ligase (tetradecanoate) (EC 6.2.1.3), encoded by acIII-FNE-F8_CDS_4655 or acIII-FNE-F8_CDS_2982 or acIII-FNE-F8_CDS_2276.
Subsystem: long-chain fatty acid activation

- H+ + Ubiquinone-8 + NADH -> Ubiquinol-8 + NAD in the cytosol_0. NADH dehydrogenase (ubiquinone-8 ) (EC 1.6.5.3), encoded by acIII-FNE-F8_CDS_4368.
- Succinate + Ubiquinone-8 <-> Ubiquinol-8 + Fumarate in the cytosol_0. succinate dehydrogenase (irreversible) (EC 1.3.99.1), encoded by (acIII-FNE-F8_CDS_4547 and acIII-FNE-F8_CDS_4546) or (unknown gene and acIII-FNE-F8_CDS_4545 and unknown gene and acIII-FNE-F8_CDS_4544 and unknown genes or acIII-FNE-F8_CDS_4546.
Subsystem: aerobic respiration I (cytochrome c)

- H+ + H2CO3 <-> H2O + CO2 in the cytosol_0. Carbonic acid hydro-lyase (EC 4.2.1.1), encoded by acIII-FNE-F8_CDS_3018 or acIII-FNE-F8_CDS_3566.
- 2 H+ + Carbamate <-> NH3 + CO2 in the cytosol_0. carbamate hydro-lyase (EC 4.2.1.104), encoded by unknown gene.
Subsystem: Nitrogen metabolism

- (S)-3-Hydroxybutyryl-CoA + NADP <-> H+ + Acetoacetyl-CoA + NADPH in the cytosol_0. (S)-3-Hydroxybutanoyl-CoA:NADP+ oxidoreductase (EC 1.1.1.157), encoded by acIII-FNE-F8_CDS_3468.
Subsystem: Benzoate degradation

- 3 NADP + 3 H2O + H2S <-> 4 H+ + Sulfite + 3 NADPH in the cytosol_0. hydrogen-sulfide:NADP+ oxidoreductase (EC 1.8.1.2), encoded by unknown gene and acIII-FNE-F8_CDS_3533.
Subsystem: Sulfur metabolism

- UDP-N-acetylglucosamine + Undecaprenylphosphate <-> UMP + Undecaprenyl diphospho N-acetyl-glucosamine in the cytosol_0. UDP-N-acetylglucosamine:undecaprenylphosphate N-acetylglucosamine -1-phosphate transferase (EC 2.7.8.33), encoded by acIII-FNE-F8_CDS_4006.
Subsystem: enterobacterial common antigen biosynthesis

- FADH2 + Fumarate -> Succinate + FAD in the cytosol_0. Succinate:(acceptor) oxidoreductase (EC 1.3.99.1), encoded by acIII-FNE-F8_CDS_4544 or (acIII-FNE-F8_CDS_4547 and unknown gene and acIII-FNE-F8_CDS_4546) or acIII-FNE-F8_CDS_4545.
Subsystem: Carbon fixation pathways in prokaryotes

- H2O + PPi -> 2 H+ + 2 Phosphate in the cytosol_0. Pyrophosphate phosphohydrolase (EC 3.6.1.1), encoded by acIII-FNE-F8_CDS_2905.
Subsystem: (aminomethyl)phosphonate degradation

- NAD + CoA + ACTN <-> H+ + NADH + Acetaldehyde + Acetyl-CoA in the cytosol_0. Acetoin dehydrogenase (EC 2.3.1.190), encoded by unknown genes and acIII-FNE-F8_CDS_3245.
Subsystem: acetoin degradation

- H2O + Acrylamide -> NH3 + Acrylate in the cytosol_0. AMID5 (EC 3.5.1.4), encoded by acIII-FNE-F8_CDS_4271.
Subsystem: Styrene degradation

- L-2-Amino-acetoacetate + H+ -> Aminoacetone + CO2 in the cytosol_0. L-2-amino-3-oxobutanoate decarboxylation (spontaneous), encoded by unknown gene.
Subsystem: aminopropanol phosphate biosynthesis II

- 2-Aminoadipate 6-semialdehyde -> delta1-Piperideine-6-L-carboxylate + H+ + H2O in the cytosol_0. 2-Aminoadipate 6-semialdehyde (EC 1.4.1.18), encoded by unknown gene.
Subsystem: Tropane, piperidine and pyridine alkaloid biosynthesis